Model Exported from COBRA Toolbox (emilpaulitz/PCM): chlorophyll degradation
Organism: an organism or community that the file does not name
5 reactions and 3 genes.

1. R11228, EC 1.14.15.17
   H2O, water + Epoxypheophorbide a ⇌ Red chlorophyll catabolite  (chloroplast)
   Genes: none (spontaneous)
   KEGG R11228; MetaNetX MNXR151964

2. primary fluorescent chlorophyll catabolite:ferredoxin oxidoreductase, EC 1.3.7.12
   2 Oxidized ferredoxin + Primary fluorescent chlorophyll catabolite ⇌ 2 H+, proton + 2 Reduced ferredoxin + Red chlorophyll catabolite  (chloroplast)
   Genes: At4g37000
   KEGG R09032; MetaNetX MNXR150484

3. pheophorbide-a,ferredoxin:oxygen oxidoreductase (biladiene-forming), EC 1.14.15.17
   O2, oxygen + 2 H+, proton + 2 Reduced ferredoxin + Pheophorbide a → 2 Oxidized ferredoxin + Red chlorophyll catabolite  (chloroplast)
   Genes: At3g44880
   KEGG R08921; MetaNetX MNXR150447
   Note: Imported from aragem model, gpr from Uniprot

4. chlorophyllide magnesium-lyase (pheophorbide-forming), EC 4.99.1.10
   4 H+, proton + Chlorophyllide a ⇌ Magnesium_cation + Pheophorbide a  (chloroplast)
   Genes: At4g11910
   KEGG R09033; MetaNetX MNXR198648

5. Transport of primary fluorescent chlorophyll catabolite to rest of the cell
   Primary fluorescent chlorophyll catabolite [chloroplast] → Primary fluorescent chlorophyll catabolite [cytosol]